97253.0 (lanl/friendlyNets): molybdenum cofactor biosynthesis
Organism: Eubacterium plexicaudatum
3 reactions and 5 genes.
The model file names no subsystems; reactions are grouped by the subsystem or pathway that their identifiers have in BiGG, VMH, KEGG or MetaCyc, so a group may be only a fragment of its pathway.

reaction | equation | compartment | EC | gene rule | PMID
rxn21729_c0: adenylyltransferase and sulfurtransferase MOCS3 | Carboxyadenylated-MPT-synthases + PPi → MPT-Synthases + ATP | cytosol | 2.7.7.80 | KAI4445515.1 | -
rxn45996_c0 | (8S)-3',8-cyclo-7,8-dihydroguanosine 5'-triphosphate + H2O ⇌ 8-amino-2,12,12-trihydroxy-4,4a,5a,6,9,10,11,11a,12,12a-decahydro-[1,3,2]dioxaphosphinino[4',5':5,6]pyrano[3,2-g]pteridine 2-oxide + PPi | cytosol | 4.6.1.17 | KAI4448170.1 or KAI4448171.1 | -
rxn16583_c0: adenylyl-molybdopterin:molybdate molybdate transferase (AMP-forming) | Molybdate + 5'-O-{[({[(5aR,8R,9aR)-2-amino-4-oxo-6-sulfanyl-7-sulfido-3,5,5a,8,9a,10-hexahydro-4H-pyrano[3,2-g]pteridin-8-yl]methoxy}phosphinato)oxy]phosphinato}adenosine + H+ → Mo-molybdopterin + H2O + AMP | cytosol | 2.10.1.1 | KAI4448174.1 or KAI4448173.1 | -

Genes: KAI4445515.1, KAI4448170.1, KAI4448171.1, KAI4448174.1, KAI4448173.1